Cardiolipin Biosynthesis CL(a-13:0/i-12:0/a-15:0/i-12:0)[rac] (SMP0375228)

Organism: Homo sapiens
Category: Metabolite Pathway / Metabolic

Reactions among these elements:
1. Dihydroxyacetone phosphate + NADH => Glycerol 3-phosphate + NAD; enzyme: Glycerol-3-phosphate dehydrogenase [NAD(+)], cytoplasmic (GPD1)
2. Anteisotridecanoyl-CoA + Glycerol 3-phosphate => Coenzyme A + LysoPA(a-13:0/0:0); enzyme: Glycerol-3-phosphate acyltransferase (GPAM)
3. LysoPA(a-13:0/0:0) + Isododecanoyl-CoA => PA(a-13:0/i-12:0) + Coenzyme A; enzyme: 1-Acyl-sn-glycerol-3-phosphate acyltransferase epsilon (AGPAT5)
4. Cytidine triphosphate + PA(a-13:0/i-12:0) => Pyrophosphate + CDP-DG(a-13:0/i-12:0); enzyme: Phosphatidate cytidylyltransferase 2 (CDS2)
5. CDP-DG(a-13:0/i-12:0) + Glycerol 3-phosphate => PGP(a-13:0/i-12:0) + Cytidine monophosphate; enzyme: CDP-diacylglycerol--glycerol-3-phosphate 3-phosphatidyltransferase, mitochondrial (PGS1)

Proteins:
Glycerol-3-phosphate dehydrogenase [NAD(+)], cytoplasmic (GPD1, P21695); 1-Acyl-sn-glycerol-3-phosphate acyltransferase epsilon (AGPAT5, Q9NUQ2); Phosphatidate cytidylyltransferase 2 (CDS2, O95674); CDP-diacylglycerol--glycerol-3-phosphate 3-phosphatidyltransferase, mitochondrial (PGS1, Q32NB8); Phosphatidylglycerophosphatase and protein-tyrosine phosphatase 1 (PTPMT1, Q8WUK0); Cardiolipin synthase (CRLS1, Q9UJA2); Glycerol-3-phosphate acyltransferase

Genes in the diagram:
GPAM

Metabolites:
Anteisotridecanoyl-CoA; CDP-DG(a-13:0/i-12:0); CDP-DG(a-15:0/i-12:0); Coenzyme A; Cytidine monophosphate; Cytidine triphosphate; Dihydroxyacetone phosphate; Glycerol 3-phosphate; Hydrogen Ion; Isododecanoyl-CoA; LysoPA(a-13:0/0:0); NAD; NADH; PA(a-13:0/i-12:0); PG(16:0/16:0); PGP(a-13:0/i-12:0); Phosphate; Pyrophosphate; Water

Description:
Cardiolipin (CL) is an important component of the inner mitochondrial membrane where it constitutes about 20% of the total lipid composition. It is essential for the optimal function of numerous enzymes that are involved in mitochondrial energy metabolism (Wikipedia). Cardiolipin biosynthesis occurs mainly in the mitochondria, but there also exists an alternative synthesis route for CDP-diacylglycerol that takes place in the endoplasmic reticulum. This second route may supplement this pathway. All membrane-localized enzymes are coloured dark green in the image. First, dihydroxyacetone phosphate (or glycerone phosphate) from glycolysis is used by the cytosolic enzyme glycerol-3-phosphate dehydrogenase [NAD(+)] to synthesize sn-glycerol 3-phosphate. Second, the mitochondrial outer membrane enzyme glycerol-3-phosphate acyltransferase esterifies an acyl-group to the sn-1 position of sn-glycerol 3-phosphate to form 1-acyl-sn-glycerol 3-phosphate (lysophosphatidic acid or LPA). Third, the enzyme 1-acyl-sn-glycerol-3-phosphate acyltransferase converts LPA into phosphatidic acid (PA or 1,2-diacyl-sn-glycerol 3-phosphate) by esterifying an acyl-group to the sn-2 position of the glycerol backbone. PA is then transferred to the inner mitochondrial membrane to continue cardiolipin synthesis. Fourth, magnesium-dependent phosphatidate cytidylyltransferase catalyzes the conversion of PA into CDP-diacylglycerol. Fifth, CDP-diacylglycerol--glycerol-3-phosphate 3-phosphatidyltransferase synthesizes phosphatidylglycerophosphate (PGP). Sixth, phosphatidylglycerophosphatase and protein-tyrosine phosphatase dephosphorylates PGP to form phosphatidylglycerol (PG). Last, cardiolipin synthase catalyzes the synthesis of cardiolipin by transferring a phosphatidyl group from a second CDP-diacylglycerol to PG. It requires a divalent metal cation cofactor.

References:
PMID 16678169, PMID 21173190, PMID 22409430, PMID 18238778, PMID 16460752, PMID 24549054, PMID 7772607, PMID 14702039, PMID 17974005